AGORA2 Escherichia coli 101 1: Exchange/demand reaction
Organism: Escherichia coli 101 1
567 reactions and 112 genes.

reaction | equation | compartment | EC | gene rule | PMID
DM_atp_c_: Demand for ATP, Cytosolic | ATP + H2O → ADP + H+ + phosphate | cytosol | - | - | -
dreplication: DNA replication | → DNA replication | cytosol | - | EC1011_RS05995 and EC1011_RS00280 and unknown genes and EC1011_RS23095 and EC1011_RS10240 and (EC1011_RS00275 or WP_000059111.1) and EC1011_RS05940 and unknown gene and EC1011_RS23145 and unknown genes and (WP_000072067.1 or EC1011_RS00290) and EC1011_RS14645 and (EC1011_RS24250 or WP_000157061.1 or EC1011_RS08815 or EC1011_RS12535 or WP_000290788.1 or EC1011_RS27760 or WP_000290804.1 or EC1011_RS00590 or EC1011_RS12575 or EC1011_RS26875) and (WP_000918827.1 or EC1011_RS22540) and (WP_001281254.1 or EC1011_RS03310) and EC1011_RS07840 and EC1011_RS16415 and unknown genes | -
pbiosynthesis: Protein biosynthesis | → Protein biosynthesis | cytosol | - | EC1011_RS23805 and EC1011_RS23755 and EC1011_RS10820 and unknown gene and EC1011_RS19025 and EC1011_RS18580 and EC1011_RS00735 and EC1011_RS23810 and (EC1011_RS23735 or EC1011_RS14235) and EC1011_RS17445 and EC1011_RS23800 and EC1011_RS19995 and EC1011_RS23750 and EC1011_RS16785 and unknown gene and EC1011_RS22025 and (WP_000004473.1 or EC1011_RS23675 or WP_001300269.1 or EC1011_RS27645) and unknown gene and EC1011_RS23725 and EC1011_RS23790 and EC1011_RS19980 and EC1011_RS23710 and unknown gene and EC1011_RS16975 and EC1011_RS23760 and EC1011_RS22420 and EC1011_RS23745 and EC1011_RS23730 and EC1011_RS18530 and (EC1011_RS09205 or EC1011_RS06965) and unknown gene and EC1011_RS21035 and EC1011_RS19965 and EC1011_RS18355 and EC1011_RS21045 and unknown gene and EC1011_RS00730 and EC1011_RS23625 and EC1011_RS01135 and EC1011_RS02685 and EC1011_RS15795 and (EC1011_RS14640 or EC1011_RS14240) and EC1011_RS11870 and unknown gene and EC1011_RS24375 and EC1011_RS19175 and EC1011_RS05640 and EC1011_RS23795 and EC1011_RS22415 and EC1011_RS15780 and EC1011_RS23085 and EC1011_RS20795 and EC1011_RS23630 and EC1011_RS23765 and EC1011_RS15765 and EC1011_RS23785 and EC1011_RS15770 and EC1011_RS22425 and unknown gene and EC1011_RS19380 and EC1011_RS23720 and EC1011_RS22535 and EC1011_RS23770 and EC1011_RS09960 and EC1011_RS23525 and EC1011_RS19375 and unknown gene and EC1011_RS23165 and EC1011_RS00270 and EC1011_RS21030 and EC1011_RS23780 and EC1011_RS19180 and EC1011_RS01140 and unknown genes and EC1011_RS15785 and EC1011_RS23775 | -
rtranscription: RNA transcription | → RNA transcription | cytosol | - | (EC1011_RS17465 or WP_001031061.1) and EC1011_RS19990 and EC1011_RS04020 and EC1011_RS22430 and (WP_000437375.1 or EC1011_RS22545) and unknown genes and EC1011_RS23715 and EC1011_RS05795 and EC1011_RS10535 and (EC1011_RS00265 or WP_000239730.1) and unknown gene and EC1011_RS22435 | -
Boundary reactions, cytosol, leaves the system: 4-Hydroxy-benzyl alcohol; 5-deoxyribose; 5-Methylthio-D-ribose; glycolaldehyde; Hydroquinone; Biotin; 5-Deoxyadenosine; glycine betaine; KDO(2)-lipid IV(A) with laurate; teichuronic acid (GlcA + GalNac, 45 repeating unit).
Boundary reactions, cytosol, both ways: 4,5-dihydroxy-2,3-pentanedione; Produced biomass; Peptidoglycan polymer (n-1 subunits); 5,6-Dimethylbenzimidazole.
Boundary reactions, extracellular space, both ways: 1,5-Diaminopentane; 1-hydroxy S-ibuprofen; 1-hydroxy S-ibuprofen-glucuronide; 1-OH-midazolam-glucuronide; 1-OH-midazolam; meso-2,6-Diaminoheptanedioate; 2-Dehydro-3-deoxy-D-gluconate; 2-hydroxy-atorvastatin-acid / ortho-hydroxy-atorvastatin acid; 2-hydroxy-atorvastatin-acyl-glucuronide; 2-hydroxy-atorvastatin-lactone / ortho-hydroxy-atorvastatin lactone; 2-hydroxy-atorvastatin-lactone-glucuronide; 2-hydroxy-S-ibuprofen; 2-hydroxy S-ibuprofen-glucuronide; 2-Hydroxyphenylacetate; 2-Oxobutanoate; 2-Hydroxycarbamazepine; 2-Hydroxy Carbamazepine Glucuronide; 2-Hydroxymetronidazole; 2-Hydroxymetronidazole Glucuronide; 3-hydroxy S-ibuprofen; 3-hydroxy S-ibuprofen-glucuronide; 3-methoxy-acetaminophen; 3-Hydroxycarbamazepine; 3-Hydroxy Carbamazepine Glucuronide; 3-Hydroxydesloratadine; 3-Hydroxydesloratadine Glucuronide; 3-Hydroxy N-Desethylamiodarone (3-Hydroxy_MDEA) (M8); 3-Hydroxy N-Desethylamiodarone Glucuronide (3-Hydroxy_MDEA_Glc) (M15); 3-Hydroxymorphinan; 3-Hydroxymorphinan O-Glucuronide; 4-Aminobutanoate; 4-Aminobenzoate; 4-Dehydroxytempol; 4-Dehydroxytempol 1-O-Glucuronide; 4-OH-midazolam-glucuronide; 4-Hydroxydiclofenac; 4-Hydroxydiclofenac Glucuronide; 4-Hydroxybenzyl Ketoprofen; 4-Hydroxybenzyl Ketoprofen Glucuronide; 4-Hydroxy Levamisole (M1); 4-Hydroxy Levamisole Glucuronide; 4-Hydroxymethamphetamine; 4-Hydroxymethamphetamine Glucuronide; 4-Hydroxypropanolol; 4-Hydroxypropranolol Glucuronide; 4-Hydroxytriazolam; 4-Hydroxy Triazolam Glucuronide; 4-Hydroxyvoriconazole; 4-Hydroxyvoriconazole Glucuronide; 4-OH-midazolam; 5-Aminosalicylic Acid (Mesalamine); 5-Fluorouracil; 5-Methyltetrahydrofolate; 5-Hydroxy-Sulfapyridine; 5-Hydroxy-Sulfapyridine-O-Glucuronide; 5-hydroxy-fluvastatin; 5-hydroxy-fluvastatin-glucuronide; 6-beta-OH-gliclazide; 6-beta-OH-gliclazide-glucuronide; 6-hydroxy-fluvastatin; 6-hydroxy-fluvastatin-glucuronide; 7-Aminoclonazepam; 7-beta-OH-gliclazide; 7-beta-OH-gliclazide-glucuronide; 7-Dehydrochenodeoxycholate; 3alpha,12alpha-Dihydroxy-7-oxo-5beta-cholanate; 7-hydroxy-Efavirenz; 7-hydroxy-Efavirenz Glucuronide; 8,14-Dihydroxyefavirenz; 8,14-Dihydroxyefavirenz Glucuronide; 8-hydroxy-Efavirenz; 8-hydroxy-Efavirenz Glucuronide; chenodeoxycholate; L-cysteate(1-); N-Hydroxylated Phenacetin; N-Hydroxylated Phenacetin Glucuronide; R-6-Hydroxywarfarin; R-6-Hydroxywarfarin Glucuronate; R-7-Hydroxywarfarin; R-7-Hydroxy Warfarin Glucuronate; R-8-Hydroxywarfarin; R-8-Hydroxywarfarin Glucuronate; S-4-Hydroxywarfarin; S-4-Hydroxywarfarin Glucuronate; S-6-Hydroxywarfarin; S-6-Hydroxywarfarin Glucuronate; Acetate; N-Acetyl-5-Aminosalicylic Acid; Acetyl 4-Aminobenzoylglycine; Acetyl 4-Aminobenzoylglycine Glucuronide; Acetoacetate; Acetaldehyde; N-acetyl-D-glucosamine; N-Acetylisoniazid; acetaminophen/ paracetamol; Acetaminophen Glucuronide; Acetaminophen glucuronide; Adenosine; Adenosylcobalamin; D-alanine; L-alanine; L-alanyl-L-aspartate; L-alanyl-L-glutamine; L-alanyl-L-glutamate; L-alanylglycine; L-alanyl-L-histidine; L-alanyl-L-leucine; L-alanyl-L-threonine; Allantoin; 4-Hydroxyalprazolam; 4-Hydroxyalprazolam Glucuronide; Alpha-Hydroxyalprazolam; Alpha-Hydroxyalprazolam Glucuronide; Desmethylalfentanil (AM14); Desmethylalfentanil Glucuronide (AM14 Glucuronide); AM1c (cyclosporine); AM1c-glucuronide (cyclosporine); N-(4-Hydroxyphenyl)Propanamide (AM5); N-(4-Hydroxyphenyl)Propanamide Glucuronide (AM5 Glucuronide); Desmethylnoralfentanil (AM6); Desmethylnoralfentanil Glucuronide (AM6 Glucuronide); Amiodarone; Carboxylamiodarone (M12); Carboxylamiodarone Glucuronide (M19); Amiodarone Glucuronide (M16); 4-Aminobenzoylglycine; 4-Aminobenzoylglycine Glucuronide; Oxidation Product Of M3 M6; Amantadine M6 Glucuronide; 7-Amino Nitrozepam; L-arabinose; Arbutin; L-arginine; L-asparagine; arsenite; arsenate; L-aspartate; atorvastatin-acid; atorvastatin-acyl-glucuronide / G2; atorvastatin-ether-glucuronide -G1; atorvastatin-lactone; atorvastatin-lactone-ether-glucuronide / G3; (Bis-(P-Hydroxyphenyl)-Pyridyl-2-Methane; Bis-(P-Hydroxy-Phenyl)-Pyridyl-2-Methane Glucuronide; BILR 355; BILR M10; BILR M12; BILR M14; BILR M15; BILR M16.
Boundary reactions, extracellular space, both ways: BILR M7; Bosentan; Bosentan Glucuronide; Biotin; Butyrate; butanesulfonate; benzoate; Benzoic Acid Glucuronide; Benzamide; calcium(2+); S-carboxy ibuprofen; S-carboxy ibuprofen glucuronide; Cob(I)alamin; Cob(II)alamin; Carbamazepine; Carbamazepine Glucuronide; Cadmium; CD6168; CD6168 Glucuronide; L-cysteinylglycine; Chloramphenicol; Chloramphenicol 3-Glucuronide; Choline; Cholate; Citrate; Chloride; Celecoxib; Carboxycelecoxib; Carboxycelecoxib Glucuronide; Celecoxib Glucuronide; Clopidogrel Carboxylic Acid; Clopidogrel Acyl-Beta-D-Glucuronide; Carbon dioxide; Co2+; L-Carnitine; cerivastatin-M1; cerivastatin-M23; cytosine; Cu2+; cerivastatin-M1-glucuronide; cerivastatin-M23-glucuronide; Cyanate; Cytidine; Clonazepam; Deaminated Amiodarone (M5); Deaminated Amiodarone Glucuronide (M14); 2-deoxyadenosine; Diclofenac; Diclofenac Acyl Glucuronide; deoxycholic acid; Deoxycytidine; Di-N-Desethylamiodarone (DDEA); Di-N-Desethylamiodarone Glucuronide Conjugate (DDEA_Glc); Desmethylastemizole; Desmethylastemozole Glucuronide; Gemcitabine; 2,2-Difluorodeoxyuridine; glycochenodeoxycholate; Deoxyguanosine; 2,3-dihydroxicinnamic acid; 3-(2,3-Dihydroxyphenyl)propanoate; Digoxin; Digoxin 16-Glucuronide; Deoxyinosine; Deleobuvir; Deleobuvir Glucuronide; Dimethylamine; 5-O-Desmethyl Donepezil; 6-O-Desmethyldonepezil; Donepezil Metabolite M11; Donepezil Metabolite M12; Donepezil Metabolite M13; Donepezil Metabolite M14; Donepezil Metabolite M9; Etravarine Dihydroxylated (M4, M5, M6); Etravarine Dihydroxylated Glucuronide; Dihydroxyvoriconazole; Dihydroxyvoriconazole Glucuronide; 2-deoxy-D-ribose; Deoxyuridine; Dextrorphan; Dextrorphan O-Glucuronide; Efavirenz; Efavirenz Glucuronide; Eltrombopag; Eltrombopag Glucuronide (M2); Eltrombopag M3 (Glucuronide Conjugate); Eltrombopag M4 (Glucuronide Conjugate); Estradiol c; 17beta-estradiol 3-glucosiduronic acid; Estriol c; 16-Glucuronide-estriol; Estrone cytosol; estrone 3-glucosiduronic acid; Ethanolamine; ethanesulfonate; Ethanol; Ezetimibe; Ezetimibe Glucuronide; formaldehyde; 5-Fluorocytosine; Fe2+; Fe3+; Ferrichrome; Folate; Formate; D-Fructose; D-Fructuronate; L-Fucose 1-phosphate; Fumarate; fluvastatin; fluvstatin-glucuronide; des-isopropyl-dihydro-fluvastatin-tetranor; des-isopropyl-dihydro-fluvastatin-tetranor-glucuronide; D-Glucose 6-phosphate; D-Galactose; D-Galactarate; D-Galactonate; galactitol; D-Galacturonate; D-Glucosamine; gamma-butyrobetaine; glycocholate; glucuronide-conjugate of 3-methoxy-acetaminophen; D-glucose; D-gluconate; D-glucarate(2-); D-glucuronate; L-glutamine; Galantamine; Galantamine Glucuronide; L-glutamate; Glycine; Glycyl-L-asparagine; Glycyl-L-aspartate; glycine betaine; Glycerol; Glycerol 3-phosphate; glycolate; Gly-Cys; Glycyl-L-glutamine; Glycyl-L-glutamate; Glycylleucine; Glycyl-L-methionine; Glycylphenylalanine; Glycylproline; Glycyl-L-tyrosine; Gemfibrozil; Gemfibrozil 1-O-Beta-Glucuronide; Gemfibrozil M1 (4-Ring Hydroxylated Metabolite).
Boundary reactions, extracellular space, both ways: Gemfibrozil M2 (Benzyl Alcohol Metabolite); Gemfibrozil M3 (Benzoic Acid Metabolite); M3 Glucuronide; M2 Glucuronide; M1 Glucuronide; Guanosine; glucuronide-thiomethyl-acetaminophen conjugate; proton; Hydrogen; Water; Hexadecanoate (n-C16:0); hexanesulfonate; Hg2+; L-histidine; Hesperetin; Hesperetin 3,7-Diglucuronide; Hesperetin 3-O-Glucuronide (Aglycone Of Hesperidin); Hesperetin 3-O-Sulfate; Hesperetin 3-O-Glucuronide 7-Sulfate; Hesperetin 7-O-Glucuronide (Aglycone Of Hesperidin); Hesperetin 7-O-Sulfate; Hesperetin 7-O-Glucuronide 3-Sulfate; Hypoxanthine; ibuprofen-S; ibuprofen acyl glucuronide; L-Idonate; L-isoleucine; Indomethacin; Indomethacin Glucuronide; indole-3-acetate; Indole; Inosine; Indinavir; Indanyl Glucuronide M1; Isethionic acid; Isoniazid; Isosorbide 5-Mononitrate; Isosorbide 5-Mononitrate 2-Beta-D-Glucuronide; potassium; Ketoprofen (2-(3-Benzoylphenyl)Propionic Acid); Ketoprofen Glucuronide; D-lactate; L-lactate; Lactulose; Lactose; L-leucine; Losartan-E3174/ losartan-M6; Losartan; Losartan-N1-glucuronide; Losartan-M4 (glucuronide derivative); Losartan-N2-glucuronide / Losartan-M7; L-lysine; L-malate; Maltose; Maltohexaose; maltotriose; D-Mannose; D-Mannose 6-phosphate; mannotriose (beta-1,4); Midazolam; Midazolam Glucuronide; Midazolam-Glucuronide; Melibiose; methanol; D-Methionine; L-methionine; L-methionyl-L-alanine; L-methionine-R-sulfoxide; L-Methionine Sulfoxide; magnesium; Misonidazole; Misonidazole Glucuronide; Mn2+; D-Mannitol; 3-(n-Morpholino)Propanesulfonic Acid; Menaquinone 7; Menaquinone 8; Morphine; Morphine 3-Glucuronide; Morphine 6-Glucuronide; methanesulfonate; Metronidazole; Metronidazole Beta-D-Glucuronide; Sodium; Nicotinate; Nicotinamide; Nitrosochloramphenicol; Ammonium; NMN; Nitrite; Nitrate; Nisoldipine (M5); Nisoldipine (M5) Glucuronide; Norverapamil; Norverapamil Glucuronide; Nitrazepam, Benzalin, Neozepam; O2; octadecanoate (n-C18:0); O-Desmethylepigalantamine; O-Desmethylepigalantamine Glucuronide; O-Desmethylgalantamine; O-Desmethylgalantamine Glucuronide; Etravarine Monohydroxylated (M1, M2, M3); Etravarine Monohydroxylated Glucuronide (M7); P-Hydroxyphenobarbital; Phenobarbital O-Glucuronide; Ornithine; oxalate(2-); phenylacetate; Lead; L-phenylalanine; Protoheme; p-hydroxyphenylpropionic acid; 3-(3-Hydroxyphenyl)Propionate Glucuronide; Phenacetin Glucuronide; hydrogenphosphate; Propionate; Diphosphate; Phenylpropanoate; L-proline; Probenecid; Probenecid Acyl Beta-D-Glucuronide; Prontosil; Prontosil Glucuronide; Propranolol; Propranolol Glucuronide; Paroxetine Mi; Paroxetine Mii; Paroxetine Mii Glucuronide; Paroxetine Mi Glucuronide; Putrescine; pitavastatin; pitavastatin-glucuronide; pravastatin; pravastatin glucuronide; Pyridoxamine; Pyridoxal; Pyridoxine; R406; Lactam N-Glucuronide Of R406; R529; Glucuronide R529; R788 (Fostamatinib); Regorafenib; regorafenib-N-ß-glucuronide; Repaglinide; Repaglinide Acyl-Beta-D-Glucuronide; D-ribose; Riboflavin; L-Rhamnose.
Boundary reactions, extracellular space, both ways: SKF 104557 (N-Despropyl Ropinirole); SKF 104557 Carbamyl Glucuronide; SKF 96990; SKF 96990 Glucuronide; Hydroxy Ropinirole; SKF 89124 Glucuronide; rosuvastatin; rosuvastatin-glucuronide; Salicin; Sb-611855 (Intermediate Of M3); Sb_Y (Intermediate Of M4); D-glucitol; SCH 488128; SCH 57871; SCH 57871 Glucuronide; D-serine; L-serine; Nw 1689 (N-Dealkylated Safinamide); Nw 1689 Acyl Glucuronide; Sulfathiazole; Sulfathiazole Glucuronide; Siroheme; simvastatin-acyl-glucuronide; 2-Sulfamoylacetylphenol; 2-Sulfamoylacetylphenol Glucuronide; simvastatin dihydroxy acid form; SN-38; SN38 glucuronide; sulfate; Spermidine; Sulfinpyrazone; Sulfinpyrazone Glucuronide; Sulfinpyrazone Sulfone; Sulfinpyrazone Sulfone Glucuronide; Sitagliptin; Sitagliptin M3 (Ether Glucuronide Conjugate Of A Hydroxylated Derivative); Sitagliptin M4 (N-Carbomyl Glucuronide Conjugate); Stachyose; Succinate; Sucrose; sulfoacetate; D-Tagaturonate; N-(2-Methyl-3-Chlorophenyl)-Anthranilic Acid; Taurine; taurocholate; taurochenodeoxycholate; Taurodeoxycholic acid; Troglitazone; Troglitazone Glucuronide; 5,6,7,8-Tetrahydrofolate; Thiamin; L-threonine; thiomethyl-sulphoxide-conjugate-acetaminophen; Thymidine; Tolfenamic Acid; Tolfenamic Acid 1A; Tolfenamic Acid 1B; Tolfenamic Acid 1X; Tolfenamic Acid 2; Tolfenamic Acid 2A; Tolfenamic Acid 3; Tolfenamic Acid 4; N-(2-Hydroxymethyl-3-Chlorophenyl)-Anthranilic Acid; N-(2-Hydroxymethyl-3-Chloro-4-Hydroxyphenyl)-Anthranilic Acid; N-(2-Formyl-3-Chlorophenyl) Anthranilic Acid; N-(2-Methyl-3- Chloro-4-Hydroxyphenyl)-Anthranilic Acid; Tolfenamic Acid M4A; N-(2-Methyl-3-Chloro-5-Hydroxyphenyl)-Anthranilic Acid; Tolfenamic Acid M5A; Tolfenamic Acid M5B; N-(2-Carboxy-3-Chlorophenyl)-Anthranilic Acid; N-(2-Methyl-3-Chloro-4-Metoxyphenyl)-Anthranilic Acid; Telmisartan; Telmisartan Glucuronide; trimethylamine; thiomethyl-conjugate-acetaminophen; Trimethylamine N-oxide; Tolcapone; Tolcapone N-Acetyl Amino Metabolite; Tolcapone N-Acetyl Amino Glucuronide; Tolcapone Amine Derivative; Tolcapone Amine Glucuronide; Tolcapone 3-Beta-D-Glucuronide; Tempol 1-O-Glucuronide And 4-O-Glucoside; Tempol 4-O-Glucoside; Tempol 4-O-Glucuronide; Tempol Hydroxylamine; Trehalose; L-tryptophan; thiomethyl-sulphoxide-acetaminophen-glucuronide; thiosulfate(2-); tetradecanoate (n-C14:0); L-tyrosine; uracil; Uridine; L-valine; Xanthine; aldehydo-D-xylose; Zinc.

Genes: EC1011_RS05995, EC1011_RS00280, EC1011_RS23095, EC1011_RS10240, EC1011_RS00275, WP_000059111.1, EC1011_RS05940, EC1011_RS23145, WP_000072067.1, EC1011_RS00290, EC1011_RS14645, EC1011_RS24250, WP_000157061.1, EC1011_RS08815, EC1011_RS12535, WP_000290788.1, EC1011_RS27760, WP_000290804.1, EC1011_RS00590, EC1011_RS12575, EC1011_RS26875, WP_000918827.1, EC1011_RS22540, WP_001281254.1, EC1011_RS03310, EC1011_RS07840, EC1011_RS16415, EC1011_RS23805, EC1011_RS23755, EC1011_RS10820, EC1011_RS19025, EC1011_RS18580, EC1011_RS00735, EC1011_RS23810, EC1011_RS23735, EC1011_RS14235, EC1011_RS17445, EC1011_RS23800, EC1011_RS19995, EC1011_RS23750, EC1011_RS16785, EC1011_RS22025, WP_000004473.1, EC1011_RS23675, WP_001300269.1, EC1011_RS27645, EC1011_RS23725, EC1011_RS23790, EC1011_RS19980, EC1011_RS23710, EC1011_RS16975, EC1011_RS23760, EC1011_RS22420, EC1011_RS23745, EC1011_RS23730, EC1011_RS18530, EC1011_RS09205, EC1011_RS06965, EC1011_RS21035, EC1011_RS19965, EC1011_RS18355, EC1011_RS21045, EC1011_RS00730, EC1011_RS23625, EC1011_RS01135, EC1011_RS02685, EC1011_RS15795, EC1011_RS14640, EC1011_RS14240, EC1011_RS11870, EC1011_RS24375, EC1011_RS19175, EC1011_RS05640, EC1011_RS23795, EC1011_RS22415, EC1011_RS15780, EC1011_RS23085, EC1011_RS20795, EC1011_RS23630, EC1011_RS23765, EC1011_RS15765, EC1011_RS23785, EC1011_RS15770, EC1011_RS22425, EC1011_RS19380, EC1011_RS23720, EC1011_RS22535, EC1011_RS23770, EC1011_RS09960, EC1011_RS23525, EC1011_RS19375, EC1011_RS23165, EC1011_RS00270, EC1011_RS21030, EC1011_RS23780, EC1011_RS19180, EC1011_RS01140, EC1011_RS15785, EC1011_RS23775, EC1011_RS17465, WP_001031061.1, EC1011_RS19990, EC1011_RS04020, EC1011_RS22430, WP_000437375.1, EC1011_RS22545, EC1011_RS23715, EC1011_RS05795, EC1011_RS10535, EC1011_RS00265, WP_000239730.1, EC1011_RS22435